# De Novo Triacylglycerol Biosynthesis TG(18:3(6Z,9Z,12Z)/20:4(8Z,11Z,14Z,17Z)/20:3(8Z,11Z,14Z)) (SMP0033358, PW034260)

Organism: Homo sapiens
Category: Metabolite Pathway / Metabolic

## Reactions and transport
1. NADH + Dihydroxyacetone phosphate + Hydrogen Ion => NAD + Glycerol 3-phosphate; catalyst: Glycerol-3-phosphate dehydrogenase [NAD(+)], cytoplasmic (GPD1)
2. gamma-Linolenoyl-CoA + Glycerol 3-phosphate => Coenzyme A + LPA(18:3(6Z,9Z,12Z)/0:0); catalyst: Glycerol-3-phosphate acyltransferase 1, mitochondrial (GPAM)
3. LPA(18:3(6Z,9Z,12Z)/0:0) + Eicosatetraenoyl-CoA => Coenzyme A + PA(18:3(6Z,9Z,12Z)/20:4(8Z,11Z,14Z,17Z)); catalyst: 1-acyl-sn-glycerol-3-phosphate acyltransferase alpha (AGPAT1)
4. Water + PA(18:3(6Z,9Z,12Z)/20:4(8Z,11Z,14Z,17Z)) => Phosphate + DG(18:3(6Z,9Z,12Z)/20:4(8Z,11Z,14Z,17Z)/0:0); catalyst: Phosphatidate phosphatase LPIN1 (LPIN1)
5. Dihomo-gamma-Linolenoyl-CoA + DG(18:3(6Z,9Z,12Z)/20:4(8Z,11Z,14Z,17Z)/0:0) => Coenzyme A + TG(18:3(6Z,9Z,12Z)/20:4(8Z,11Z,14Z,17Z)/20:3(8Z,11Z,14Z)); catalyst: Diacylglycerol O-acyltransferase 1 (DGAT1)

## Linked pathways
Glycolysis via Dihydroxyacetone phosphate

## Proteins
Glycerol-3-phosphate acyltransferase 1, mitochondrial (GPAM, Q9HCL2); Glycerol-3-phosphate dehydrogenase [NAD(+)], cytoplasmic (GPD1, P21695); 1-acyl-sn-glycerol-3-phosphate acyltransferase alpha (AGPAT1, Q99943); Diacylglycerol O-acyltransferase 1 (DGAT1, O75907); Phosphatidate phosphatase LPIN1 (LPIN1, Q14693)

## Metabolites
Coenzyme A; DG(18:3(6Z,9Z,12Z)/20:4(8Z,11Z,14Z,17Z)/0:0); Dihomo-gamma-Linolenoyl-CoA; Dihydroxyacetone phosphate; Eicosatetraenoyl-CoA; Glycerol 3-phosphate; Hydrogen Ion; LPA(18:3(6Z,9Z,12Z)/0:0); NAD; NADH; PA(18:3(6Z,9Z,12Z)/20:4(8Z,11Z,14Z,17Z)); Phosphate; TG(18:3(6Z,9Z,12Z)/20:4(8Z,11Z,14Z,17Z)/20:3(8Z,11Z,14Z)); Water; gamma-Linolenoyl-CoA

## Summary
A triglyceride (TG, triacylglycerol, TAG, or triacylglyceride) is an ester derived from glycerol and three fatty acids. Triglycerides are the main constituents of body fat in humans and other animals, as well as vegetable fat. They are also present in the blood to enable the bidirectional transference of adipose fat and blood glucose from the liver, and are a major component of human skin oils. (Wikipedia) De novo biosynthesis of triglycerides is also known as the phosphatidic acid pathway, and it is mainly associated with the liver and adipose tissue. All membrane-localized enzymes are coloured dark green in the image. First, dihydroxyacetone phosphate (or glycerone phosphate) from glycolysis is used by the cytosolic enzyme glycerol-3-phosphate dehydrogenase [NAD(+)] to synthesize sn-glycerol 3-phosphate. Second, the mitochondrial outer membrane enzyme glycerol-3-phosphate acyltransferase esterifies an acyl-group to the sn-1 position of sn-glycerol 3-phosphate to form 1-acyl-sn-glycerol 3-phosphate (lysophosphatidic acid or LPA). The next three steps are localized to the endoplasmic reticulum membrane. The enzyme 1-acyl-sn-glycerol-3-phosphate acyltransferase converts LPA into phosphatidic acid (1,2-diacyl-sn-glycerol 3-phosphate) by esterifying an acyl-group to the sn-2 position of the glycerol backbone. Next, magnesium-dependent phosphatidate phosphatase catalyzes the conversion of phosphatidic acid into diacylglycerol. Last, the enzyme diacylglycerol O-acyltransferase synthesizes triacylglycerol from diacylglycerol and a fatty acyl-CoA.

## References
PMID 18238778, PMID 21873652, PMID 16214399, PMID 8944226, PMID 24549054, PMID 7772607, PMID 14702039, PMID 17974005